One subsystem of AGORA2 Acinetobacter baumannii AB TG2023, a genome-scale metabolic model of Acinetobacter baumannii AB TG2023, version 2.01: 13 reactions and 13 genes.

- 5-amino-1-(5-phospho-D-ribosyl)imidazole-4-carboxylate + H+ → 5-amino-1-(5-phospho-D-ribosyl)imidazole + CO2 in the cytosol. 5aizc decarboxylase (EC 4.1.1.21), encoded by (B773_RS0101310 and B773_RS0101305) or B773_RS0101310 or B773_RS0101305.
- Adenosine + H2O + H+ → Inosine + Ammonium in the cytosol. Adenosine Deaminase (EC 3.5.4.4), encoded by B773_RS0111855 or B773_RS0100660.
- Inosine + phosphate ⇌ Hypoxanthine + alpha-D-Ribose 1-phosphate in the cytosol. Purine-Nucleoside Phosphorylase (Inosine) (EC 2.4.2.1, 2.4.2.15), encoded by B773_RS0109955.
- Deoxyinosine + phosphate ⇌ 2-Deoxy-D-ribose 1-phosphate + Hypoxanthine in the cytosol. Purine-Nucleoside Phosphorylase (Deoxyinosine) (EC 2.4.2.1, 2.4.2.4), encoded by B773_RS0109955.
- 2-deoxyadenosine + phosphate ⇌ 2-Deoxy-D-ribose 1-phosphate + Adenine in the cytosol. Purine-Nucleoside Phosphorylase (Deoxyadenosine) (EC 2.4.2.1), encoded by B773_RS0109955.
- Deoxyguanosine + phosphate ⇌ 2-Deoxy-D-ribose 1-phosphate + Guanine in the cytosol. Purine-Nucleoside Phosphorylase (Deoxyguanosine) (EC 2.4.2.1, 2.4.2.4), encoded by B773_RS0109955.
- Guanine + H2O + H+ → Ammonium + Xanthine in the cytosol. Guanine Deaminase (EC 3.5.4.3), encoded by B773_RS0106770.
- 5-Phospho-alpha-D-ribose 1-diphosphate + Xanthine → Diphosphate + Xanthosine 5-phosphate in the cytosol. xanthine phosphoribosyltransferase (EC 2.4.2.22, 2.4.2.8), encoded by B773_RS0106780 or B773_RS0114415.
- H2O + NAD+ + Xanthine → H+ + NADH + Urate in the cytosol. Xanthine:NAD+ Oxidoreductase (EC 1.17.1.4), encoded by B773_RS0111525 and B773_RS0111520 and B773_RS0111525.
- Guanosine + phosphate ⇌ Guanine + alpha-D-Ribose 1-phosphate in the cytosol. Purine-Nucleoside Phosphorylase (Guanosine) (EC 2.4.2.1, 2.4.2.15), encoded by B773_RS0109955.
- allantoate + H2O ⇌ (-)-Ureidoglycolate + Urea in the cytosol. Allantoate amidinohydrolase (EC 3.5.3.4), encoded by B773_RS0110415.
- Allantoin ⇌ (R)-Allantoin in the cytosol. (S)(+)-Allantoin racemase, encoded by B773_RS0118440.
- H2O + IMP → Inosine + phosphate in the cytosol. 5-Nucleotidase (IMP) (EC 3.1.3.5, 3.1.3.99), encoded by B773_RS0103440.

Genes: B773_RS0101310, B773_RS0101305, B773_RS0111855, B773_RS0100660, B773_RS0110415, B773_RS0118440, B773_RS0106770, B773_RS0103440, B773_RS0109955, B773_RS0106780, B773_RS0114415, B773_RS0111525, B773_RS0111520

Subsystem: Purine catabolism